Cell Envelope Biosynthesis, O antigen Biosynthesis in an organism or community that the file does not name
Subsystem of 17522 (SBRG/Pseudomonas_putida_GEMs), a genome-scale metabolic model of an organism or community that the file does not name. It holds 7 reactions and 9 genes.
The model file names no subsystems; reactions are grouped by the subsystem or pathway that their identifiers have in BiGG, VMH, KEGG or MetaCyc, so a group may be only a fragment of its pathway.

1. UDP D GlcNAc 4 6 dehydratase
   UDP-N-acetyl-D-glucosamine => H2O + UDP 2 acetamido 2 6 dideoxy D xylo 4 hexulose  (cytosol)
   Genes: PP_1805

2. UDP 2 acetamido 2 6 dideoxy D xylo 4 hexulose
   H+ + NADH + UDP 2 acetamido 2 6 dideoxy D xylo 4 hexulose => NAD+ + UDP 2 acetamido 2 deoxy D quinovose  (cytosol)
   Genes: PP_1803

3. UDP 2 acetamido 2 deoxy D quinovoseundecaprenylphosphate transferase
   Undecaprenyl phosphate + UDP 2 acetamido 2 deoxy D quinovose => UMP + Undecaprenyl diphospho 2 acetamido 2 deoxy D quinovose  (cytosol)
   Genes: PP_1804

4. O specific antigen B band Pputida transport via flipase
   Undecaprenyl diphospho 2 acetamido 2 deoxy D quinovose [cytosol] => Undecaprenyl diphospho 2 acetamido 2 deoxy D quinovose [compartment p]

5. Pseudomonas LPS O antigen ligase periplasm
   Lipopolysaccharide core Pputida + Undecaprenyl diphospho 2 acetamido 2 deoxy D quinovose => H+ + Lipopolysacharide LPS from P putida KT2440 + Undecaprenyl diphosphate  (compartment p)
   Genes: PP_4936

6. P putida exopolysacharide LPS transport via ABC system periplasm to extracellular
   ATP [cytosol] + H2O [cytosol] + Lipopolysacharide LPS from P putida KT2440 [compartment p] => ADP [cytosol] + H+ [cytosol] + Lipopolysacharide LPS from P putida KT2440 [extracellular space] + Phosphate [cytosol]
   Genes: PP_0954 and PP_0953 and PP_0955 and PP_0982 and PP_0983

7. UDP 2 acetamido 2 6 dideoxy D xylo 4 hexulose
   H+ + NADPH + UDP 2 acetamido 2 6 dideoxy D xylo 4 hexulose => NADP+ + UDP 2 acetamido 2 deoxy D quinovose  (cytosol)
   Genes: PP_1803